Ethylbenzene degradation in Acinetobacter baumannii MDR-ZJ06
Subsystem of Path2Models BMID000000140641, a genome-scale metabolic model of Acinetobacter baumannii MDR-ZJ06. It holds 1 reaction and 1 gene.
The model assigns no subsystems; reactions are grouped by the KEGG pathway of their KEGG reaction, so a group may be only a fragment of its pathway. Arrows are two-way because the pipeline did not curate directions.

1. R05440 (MNXR16109_i), EC 1.14.12.-
   H(+) + NADH(2-) + ethylbenzene + dioxygen <=> cis-1,2-dihydro-3-ethylcatechol + NAD(+)  (intracellular)
   Genes: ABZJ_01052